One subsystem of 45979.5 (emmamglass/ProbioticsAndWomensHealth), a genome-scale metabolic model of Nocardia pseudobrasiliensis: 17 reactions and 36 genes.
The model file names no subsystems; reactions are grouped by the subsystem or pathway that their identifiers have in BiGG, VMH, KEGG or MetaCyc, so a group may be only a fragment of its pathway.
Gene identifiers with a prefix, such as nah:F5544_24665, appear to be sequence matches in KEGG and can belong to other species.

reaction | equation | compartment | EC | gene rule | PMID
(R)-Mevalonate:NADP+ oxidoreductase (CoA acylating) | Mevalonic acid + 2 NADP + CoA <=> 2 NADPH + 2 H+ + HMG-CoA | cytosol | 1.1.1.34 | nah:F5544_24665 or nbr:O3I_033255 | -
Atp:(R)-5-Phosphomevalonate Phosphotransferase | 5-phosphomevalonate + ATP + H+ <=> ADP + 5-diphosphomevalonate | cytosol | 2.7.4.2 | nah:F5544_24675 or nbr:O3I_033235 | -
Atp:(R)-5-Diphosphomevalonate Carboxy-Lyase (Adding Atp; Isopentenyl-Diphosphate-Forming) | 5-diphosphomevalonate + ATP => Isopentenyldiphosphate + ADP + Phosphate + CO2 | cytosol | 4.1.1.33 | nbr:O3I_033240 or nah:F5544_24680 | -
Heppp Synthase | 4 Isopentenyldiphosphate + Farnesyldiphosphate => all-trans-Heptaprenyl diphosphate + 4 PPi + 4 H+ | cytosol | 2.5.1.30 | sld:T261_0383 or nno:NONO_c69630 | -
(2E,6E)-farnesyl diphosphate synthase | Geranyldiphosphate + Isopentenyldiphosphate => PPi + H+ + Farnesyldiphosphate | cytosol | 2.5.1.10 | nod:FOH10_07990 or nah:F5544_16740 or ntp:CRH09_12580 or mmi:MMAR_3212 or nbr:O3I_008525 or nfr:ERS450000_05518 or noz:DMB37_34655 or nfa:NFA_44000 or noz:DMB37_34635 or mmi:MMAR_0282 or ntp:CRH09_15215 or sro:Sros_3714 | -
Trans,Trans-Farnesyl-Diphosphate:Isopentenyl-Diphosphate Farnesyltranstransferase | Isopentenyldiphosphate + Farnesyldiphosphate => Geranylgeranyl diphosphate + PPi + H+ | cytosol | 2.5.1.29 | nod:FOH10_07990 or nah:F5544_16740 or ntp:CRH09_12580 or mmi:MMAR_3212 or nbr:O3I_008525 or nfr:ERS450000_05518 or noz:DMB37_34655 or nfa:NFA_44000 or noz:DMB37_34635 or mmi:MMAR_0282 or ntp:CRH09_15215 or sro:Sros_3714 | -
(2E,6E)-farnesyl diphosphate synthetase | Isopentenyldiphosphate + DMAPP => PPi + H+ + Geranyldiphosphate | cytosol | 2.5.1.1 | nod:FOH10_07990 or nah:F5544_16740 or ntp:CRH09_12580 or mmi:MMAR_3212 or nbr:O3I_008525 or nfr:ERS450000_05518 or noz:DMB37_34655 or nfa:NFA_44000 or noz:DMB37_34635 or mmi:MMAR_0282 or ntp:CRH09_15215 or sro:Sros_3714 | -
Z-farnesyl diphosphate synthase | Isopentenyldiphosphate + Geranyldiphosphate => (2Z,6E)-Farnesyl diphosphate + PPi + H+ | cytosol | 2.5.1.68 | ntp:CRH09_34060 or sclf:BB341_29945 | -
Isopentenylpyrophosphate Isomerase | Isopentenyldiphosphate <=> DMAPP | cytosol | 5.3.3.2 | dsx:GD604_09880 or nad:NCTC11293_04513 or nbr:O3I_033230 or noz:DMB37_33730 | -
Di-Trans,Poly-Cis-Decaprenyl-Diphosphate:Isopentenyl-Diphosphate | trans,trans,cis-Geranylgeranyl diphosphate + 7 Isopentenyldiphosphate => 7 PPi + 7 H+ + Bactoprenyl diphosphate | cytosol | 2.5.1.31 | ntp:CRH09_10970 | -
Cdp-Me Kinase | 4--cytidine5-diphospho-2-C-methyl-D-erythritol + ATP <=> 2-phospho-4--cytidine5-diphospho-2-C-methyl-D-erythritol + ADP + H+ | cytosol | 2.7.1.148 | nah:F5544_39600 | -
Protein-S Isoprenylcysteine O-Methyltransferase | Protein C-terminal S-farnesyl-L-cysteine + S-Adenosyl-L-methionine <=> Protein C-terminal S-farnesyl-L-cysteine methyl ester + S-Adenosyl-homocysteine | cytosol | 2.1.1.100 | xcc:XCC0107 | -
(E)-4-hydroxy-3-methylbut-2-en-1-yl-diphosphate:oxidized ferredoxin | 2-C-methyl-D-erythritol2-4-cyclodiphosphate + 2 H+ + 2 Reducedferredoxin <=> H2O + 1-Hydroxy-2-methyl-2-butenyl 4-diphosphate + 2 Oxidizedferredoxin | cytosol | 1.17.7.1 | nod:FOH10_21010 or nbr:O3I_014230 | -
(E)-4-hydroxy-3-methylbut-2-en-1-yl diphosphate reductase | 1-Hydroxy-2-methyl-2-butenyl 4-diphosphate + NADH + H+ => DMAPP + H2O + NAD | cytosol | 1.17.1.2 | mtho:MOTHE_c13140 or noz:DMB37_34645 or nno:NONO_c65310 | -
(E)-4-hydroxy-3-methylbut-2-en-1-yl diphosphate reductase | NADPH + H+ + 1-Hydroxy-2-methyl-2-butenyl 4-diphosphate => Isopentenyldiphosphate + H2O + NADP | cytosol | 1.17.1.2 | mtho:MOTHE_c13140 or noz:DMB37_34645 or nno:NONO_c65310 | -
2-C-methyl-D-erythritol 2,4-cyclodiphosphate synthase | CMP + 2-C-methyl-D-erythritol2-4-cyclodiphosphate => 2-phospho-4--cytidine5-diphospho-2-C-methyl-D-erythritol | cytosol | 4.6.1.12 | nah:F5544_02465 | -
1-Deoxy-D-xylulose-5-phosphate isomeroreductase | 2-C-methyl-D-erythritol4-phosphate + NADP <=> NADPH + H+ + 1-deoxy-D-xylulose5-phosphate | cytosol | 1.1.1.267 | nno:NONO_c55470 | -

Genes: mtho:MOTHE_c13140, noz:DMB37_34645, nno:NONO_c65310, sld:T261_0383, nno:NONO_c69630, nah:F5544_24665, nbr:O3I_033255, nod:FOH10_07990, nah:F5544_16740, ntp:CRH09_12580, mmi:MMAR_3212, nbr:O3I_008525, nfr:ERS450000_05518, noz:DMB37_34655, nfa:NFA_44000, noz:DMB37_34635, mmi:MMAR_0282, ntp:CRH09_15215, sro:Sros_3714, nbr:O3I_033240, nah:F5544_24680, nah:F5544_24675, nbr:O3I_033235, dsx:GD604_09880, nad:NCTC11293_04513, nbr:O3I_033230, noz:DMB37_33730, nah:F5544_39600, ntp:CRH09_34060, sclf:BB341_29945, xcc:XCC0107, nod:FOH10_21010, nbr:O3I_014230, nah:F5544_02465, ntp:CRH09_10970, nno:NONO_c55470

Subsystem: Terpenoid backbone biosynthesis